One subsystem of AGORA2 Acinetobacter calcoaceticus NIPH 13, a genome-scale metabolic model of Acinetobacter calcoaceticus NIPH 13, version 2.01: 29 reactions and 44 genes.

reaction | equation | compartment | EC | gene rule | PMID
alcohol dehydrogenase (ethanol) | Ethanol + NAD+ <-> Acetaldehyde + H+ + NADH | cytosol | 1.1.1.1, 1.1.1.71 | (F997_RS15165 or WP_003654280.1 or DY143_RS12905 or F997_RS15440 or F997_RS16980 or F997_RS03885 or F997_RS13710 or F997_RS01510) or (F997_RS03885 or F997_RS13710 or F997_RS01510 or F997_RS15165 or WP_003654280.1 or DY143_RS12905 or F997_RS16980 or F997_RS15440) | -
Aldehyde Dehydrogenase (Acetaldehyde, NAD) | Acetaldehyde + H2O + NAD+ -> Acetate + 2 H+ + NADH | cytosol | 1.2.1.3, 1.2.1.5 | F997_RS17170 or F997_RS15455 or F997_RS09605 or WP_004643247.1 or F997_RS09735 or F997_RS08860 | -
Acetyl Coenzyme A Synthetase | Acetate + ATP + CoA -> Acetyl-CoA + AMP + Diphosphate | cytosol | 6.2.1.1 | WP_004639943.1 or F997_RS03240 | -
pyruvate dehydrogenase (dihydrolipoamide) reversible | S-Acetyldihydrolipoamide + CoA <-> Acetyl-CoA + dihydrolipoamide | cytosol | 2.3.1.12 | F997_RS03325 or F997_RS13055 | -
pyruvate dehydrogenase (dihydrolipoamide dehydrogenase) | dihydrolipoamide + NAD+ -> H+ + lipoamide + NADH | cytosol | 1.8.1.4 | F997_RS00215 or F997_RS01600 or F997_RS13060 | -
Thiamin diphosphate carboxylase | Acetaldehyde + Thiamine diphosphate <-> Hydroxy ethyl Thiamin diphosphate | cytosol | - | F997_RS17160 or F997_RS17160 | -
aldehyde dehydrogenase D glyceraldehyde NAD | D-Glyceraldehyde + H2O + NAD+ -> D-glycerate + 2 H+ + NADH | cytosol | - | F997_RS17170 or F997_RS09605 or F997_RS15455 or F997_RS08860 or WP_004643247.1 or F997_RS09735 | -
Enolase | D-Glycerate 2-phosphate <-> H2O + Phosphoenolpyruvate | cytosol | 4.2.1.11 | 1217654.3.2866_3.peg | -
Pyruvate Kinase | ADP + H+ + Phosphoenolpyruvate -> ATP + Pyruvate | cytosol | 2.7.1.40 | - | -
L-Lactate Dehydrogenase | L-lactate + NAD+ <-> H+ + NADH + Pyruvate | cytosol | 1.1.1.27 | F997_RS04575 or F997_RS04575 | -
phosphoenolpyruvate synthase | ATP + H2O + Pyruvate -> AMP + 2 H+ + Phosphoenolpyruvate + phosphate | cytosol | 2.7.9.2 | WP_004643321.1 or F997_RS15775 | -
fructose-1-phosphate kinase | ATP + D-Fructose 1-phosphate -> ADP + D-Fructose 1,6-bisphosphate + H+ | cytosol | 2.7.1.56 | unknown gene and (F997_RS14675 or WP_004643089.1) | -
Fructose-Bisphosphate Aldolase | D-Fructose 1,6-bisphosphate <-> Dihydroxyacetone phosphate + Glyceraldehyde 3-phosphate | cytosol | 4.1.2.13 | 1217654.3.2464_5.peg | -
Triose-Phosphate Isomerase | Dihydroxyacetone phosphate <-> Glyceraldehyde 3-phosphate | cytosol | 5.3.1.1 | 1217654.3.1145_45.peg | -
Glyceraldehyde-3-Phosphate Dehydrogenase | Glyceraldehyde 3-phosphate + NAD+ + phosphate <-> 3-Phospho-D-glyceroyl phosphate + H+ + NADH | cytosol | 1.2.1.12, 1.2.1.59 | 1217654.3.1304_13.peg or 1217654.3.1926_11.peg | -
Diphosphoglyceromutase | 3-Phospho-D-glyceroyl phosphate <-> 2,3-bisphosphonato-D-glycerate(5-) + H+ | cytosol | 5.4.2.4 | F997_RS08435 or F997_RS04560 | -
D-Glyceraldehyde-3-phosphate:NADP+ oxidoreductase(phosphorylating) | Glyceraldehyde 3-phosphate + NADP+ + phosphate <-> 3-Phospho-D-glyceroyl phosphate + H+ + NADPH | cytosol | 1.2.1.13, 1.2.1.59 | 1217654.3.1304_13.peg or 1217654.3.3460_15.peg | -
Phosphoglycerate Kinase | 3-Phospho-D-glycerate + ATP <-> 3-Phospho-D-glyceroyl phosphate + ADP | cytosol | 2.7.2.3 | 1217654.3.2462_30.peg | -
Fructose-Bisphosphatase | D-Fructose 1,6-bisphosphate + H2O -> D-Fructose 6-phosphate + phosphate | cytosol | 3.1.3.11 | 1217654.3.3518_8.peg | -
beta-D-Glucose 6-phosphate ketol-isomerase | beta-D-glucose 6-phosphate <-> D-Fructose 6-phosphate | cytosol | 5.3.1.9 | F997_RS04535 or WP_004640394.1 | -
Phosphofructokinase | ATP + D-Fructose 6-phosphate -> ADP + D-Fructose 1,6-bisphosphate + H+ | cytosol | 2.7.1.11 | - | -
Glucose-6-Phosphate Isomerase | D-Glucose 6-phosphate <-> D-Fructose 6-phosphate | cytosol | 5.3.1.9 | 1217654.3.891_27.peg | -
aldose 1-epimerase (glucose), reversible | beta D-glucose <-> D-glucose | cytosol | 5.1.3.3 | F997_RS08900 | -
Hexokinase (D-Glucose:ATP) | ATP + D-glucose -> ADP + D-Glucose 6-phosphate + H+ | cytosol | 2.7.1.1, 2.7.1.2 | - | -
alpha-D-Glucose 6-phosphate ketol-isomerase | D-Glucose 6-phosphate <-> beta-D-glucose 6-phosphate | cytosol | 5.3.1.9 | F997_RS04535 or WP_004640394.1 | -
Phosphoglucomutase | D-Glucose 1-phosphate <-> D-Glucose 6-phosphate | cytosol | 5.4.2.2, 5.4.2.5, 5.4.2.8 | - | -
Phosphoenolpyruvate Carboxykinase (GTP) | GTP + Oxaloacetate -> CO2 + GDP + Phosphoenolpyruvate | cytosol | 4.1.1.32 | 1217654.3.3644_21.peg | -
Phosphofructokinase | ATP + D-Tagatose 6-phosphate -> ADP + H+ + D-Tagatose 1,6-biphosphate | cytosol | 2.7.1.11 | (unknown gene and (WP_004643089.1 or F997_RS14675)) or WP_004641584.1 | -
Phosphoglycerate Mutase | D-Glycerate 2-phosphate <-> 3-Phospho-D-glycerate | cytosol | 5.4.2.1, 5.4.2.11, 5.4.2.12 | 1217654.3.1049_34.peg | -

Genes: WP_004639943.1, F997_RS03240, F997_RS15165, WP_003654280.1, DY143_RS12905, F997_RS15440, F997_RS16980, F997_RS03885, F997_RS13710, F997_RS01510, F997_RS17170, F997_RS15455, F997_RS09605, WP_004643247.1, F997_RS09735, F997_RS08860, F997_RS08435, F997_RS04560, 1217654.3.2866_3.peg, 1217654.3.2464_5.peg, 1217654.3.3518_8.peg, F997_RS14675, WP_004643089.1, F997_RS04535, WP_004640394.1, F997_RS08900, 1217654.3.1304_13.peg, 1217654.3.1926_11.peg, 1217654.3.3460_15.peg, F997_RS04575, F997_RS03325, F997_RS13055, F997_RS00215, F997_RS01600, F997_RS13060, 1217654.3.3644_21.peg, WP_004641584.1, 1217654.3.891_27.peg, 1217654.3.2462_30.peg, 1217654.3.1049_34.peg, WP_004643321.1, F997_RS15775, F997_RS17160, 1217654.3.1145_45.peg

Subsystem: Glycolysis/gluconeogenesis